Pathway: Vitamin B6 metabolism - Brucella suis bv. 2 Bs143CITA
KEGG pathway bsui00750
Organism: Brucella suis bv. 2 Bs143CITA (Prokaryotes > Bacteria > Alphaproteobacteria > Brucella)
Genes are placed on KEGG's reference pathway by orthology. The organism may not use every step.
Class: Metabolism > Metabolism of cofactors and vitamins

## Pyridoxal phosphate biosynthesis, erythrose-4P => pyridoxal-P (module M00124, partly present)
Step 1: D-Erythrose 4-phosphate <=> 4-Phospho-D-erythronate. Reaction R01825. No gene is listed for this step.
Step 2: 4-Phospho-D-erythronate <=> 2-Oxo-3-hydroxy-4-phosphobutanoate. Reaction R04210. No gene is listed for this step.
Step 3: 2-Oxo-3-hydroxy-4-phosphobutanoate <=> O-Phospho-4-hydroxy-L-threonine. O-Phospho-4-hydroxy-L-threonine + 2-Oxoglutarate <=> 2-Oxo-3-hydroxy-4-phosphobutanoate + L-Glutamate (R05085, EC 2.6.1.52). Catalysed by phosphoserine aminotransferase: BSSP1_II1127.
Step 4: O-Phospho-4-hydroxy-L-threonine => 2-Amino-3-oxo-4-phosphonooxybutyrate. O-Phospho-4-hydroxy-L-threonine + NAD+ <=> 2-Amino-3-oxo-4-phosphonooxybutyrate + NADH + H+ (R05681, EC 1.1.1.262). Catalysed by 4-hydroxythreonine-4-phosphate dehydrogenase: pdxA (BSSP1_I1025).
Step 5: 2-Amino-3-oxo-4-phosphonooxybutyrate => 3-Amino-2-oxopropyl phosphate. 2-Amino-3-oxo-4-phosphonooxybutyrate <=> 3-Amino-2-oxopropyl phosphate + CO2 (R07406, EC 1.1.1.262). Catalysed by 4-hydroxythreonine-4-phosphate dehydrogenase: pdxA.
Step 6: 3-Amino-2-oxopropyl phosphate => Pyridoxine phosphate. 3-Amino-2-oxopropyl phosphate + 1-Deoxy-D-xylulose 5-phosphate <=> Pyridoxine phosphate + Orthophosphate + 2 H2O (R05838, EC 2.6.99.2). Catalysed by pyridoxine 5-phosphate synthase: pdxJ (BSSP1_I1401).
Step 7: Pyridoxine phosphate => Pyridoxal phosphate. Pyridoxine phosphate + Oxygen <=> Hydrogen peroxide + Pyridoxal phosphate (R00278, EC 1.4.3.5). Catalysed by pyridoxamine 5'-phosphate oxidase: BSSP1_I1287.

## Further reactions
- O-Phospho-4-hydroxy-L-threonine => 4-Hydroxy-L-threonine. O-Phospho-4-hydroxy-L-threonine + H2O <=> 4-Hydroxy-L-threonine + Orthophosphate (R05086, EC 4.2.3.1). Catalysed by threonine synthase: thrC (BSSP1_I1221).
- Pyridoxal => Pyridoxal phosphate. ATP + Pyridoxal <=> ADP + Pyridoxal phosphate (R00174, EC 2.7.1.35). Catalysed by pyridoxine kinase: BSSP1_II1269.
- Pyridoxine <=> Pyridoxal. Pyridoxine + Oxygen <=> Pyridoxal + Hydrogen peroxide (R01711, EC 1.4.3.5). Catalysed by pyridoxamine 5'-phosphate oxidase: BSSP1_I1287.
- Pyridoxine => Pyridoxine phosphate. ATP + Pyridoxine <=> ADP + Pyridoxine phosphate (R01909, EC 2.7.1.35). Catalysed by pyridoxine kinase: BSSP1_II1269.
- Pyridoxamine phosphate => Pyridoxal phosphate. Pyridoxamine phosphate + H2O + Oxygen <=> Pyridoxal phosphate + Ammonia + Hydrogen peroxide (R00277, EC 1.4.3.5). Catalysed by pyridoxamine 5'-phosphate oxidase: BSSP1_I1287.
- Pyridoxamine <=> Pyridoxal. Pyridoxamine + H2O + Oxygen <=> Pyridoxal + Ammonia + Hydrogen peroxide (R01710, EC 1.4.3.5). Catalysed by pyridoxamine 5'-phosphate oxidase: BSSP1_I1287.
- Pyridoxamine => Pyridoxamine phosphate. ATP + Pyridoxamine <=> ADP + Pyridoxamine phosphate (R02493, EC 2.7.1.35). Catalysed by pyridoxine kinase: BSSP1_II1269.

## Compounds on the reference map, across all species
Pyridoxal phosphate; L-Glutamine; D-Ribose 5-phosphate; D-Glyceraldehyde 3-phosphate; Succinate semialdehyde; Pyridoxal; Glycolaldehyde; D-Erythrose 4-phosphate; Pyridoxine; Pyridoxamine; Pyridoxine phosphate; Pyridoxamine phosphate; 4-Pyridoxate; 4-Pyridoxolactone; 2-(Acetamidomethylene)succinate; 3-Hydroxy-2-methylpyridine-5-carboxylate; 4-Phospho-D-erythronate; 2-(Hydroxymethyl)-4-oxobutanoate; 3-Hydroxy-2-methylpyridine-4,5-dicarboxylate; 2-(Hydroxymethyl)-3-(acetamidomethylene)succinate; 3-Hydroxy-4-hydroxymethyl-2-methylpyridine-5-carboxylate; 2-Methyl-3-hydroxy-5-formylpyridine-4-carboxylate; Isopyridoxal; 5-Pyridoxolactone; 2-Oxo-3-hydroxy-4-phosphobutanoate; O-Phospho-4-hydroxy-L-threonine; 4-Hydroxy-L-threonine; 2-Amino-3-oxo-4-phosphonooxybutyrate; 3-Amino-2-oxopropyl phosphate

## Related pathways
- Glycolysis / Gluconeogenesis; Pentose phosphate pathway; Glyoxylate and dicarboxylate metabolism; Butanoate metabolism; Thiamine metabolism
